One subsystem of AGORA2 Bacillus cereus BDRD ST196, a genome-scale metabolic model of Bacillus cereus BDRD ST196, version 2.01: 21 reactions and 24 genes.

1. Carbamoyl-Phosphate Synthase (Glutamine-Hydrolysing), EC 6.3.5.5
   2 ATP + L-glutamine + Water + Bicarbonate → 2 ADP + Carbamoyl phosphate + L-glutamate + 2 proton + hydrogenphosphate  (cytosol)
   Genes: 526976.3.487_4.peg or 526976.3.488_1.peg

2. aspartate carbamoyltransferase, EC 2.1.3.2
   L-aspartate + Carbamoyl phosphate → N-Carbamoyl-L-aspartate + proton + hydrogenphosphate  (cytosol)
   Genes: 526976.3.485_5.peg

3. Dihydroorotase, EC 3.5.2.3
   (S)-dihydroorotate + Water ⇌ N-Carbamoyl-L-aspartate + proton  (cytosol)
   Genes: 526976.3.486_6.peg

4. CTP Synthase (Glutamine), EC 6.3.4.2
   ATP + L-glutamine + Water + UTP → ADP + CTP + L-glutamate + 2 proton + hydrogenphosphate  (cytosol)
   Genes: 526976.3.2015_19.peg

5. Orotidine-5-phosphate pyrophosphate phosphoribosyltransferase, EC 2.4.2.10
   Orotate + 5-Phospho-alpha-D-ribose 1-diphosphate → Orotidine 5-phosphate + Diphosphate  (cytosol)
   Genes: 526976.3.492_13.peg

6. Orotidine-5-Phosphate Decarboxylase, EC 4.1.1.23
   proton + Orotidine 5-phosphate → Carbon dioxide + UMP  (cytosol)
   Genes: 526976.3.491_14.peg

7. Uridine Kinase (ATP:Uridine), EC 2.7.1.213, 2.7.1.48
   ATP + Uridine → ADP + proton + UMP  (cytosol)
   Genes: BCERE0014_RS20160 or (WP_033709240.1 or WP_002013947.1 or WP_002015274.1 or BCERE0014_RS14060 or BCERE0014_RS25590 or BCERE0014_RS13755 or WP_002032889.1 or BCERE0014_RS14955)

8. cytidine kinase (dCTP:Cytidine), EC 2.7.1.48
   Cytidine + dCTP → CMP + dCDP + proton  (cytosol)
   Genes: BCERE0014_RS20160

9. cytidine kinase (dUTP:Cytidine), EC 2.7.1.48
   Cytidine + dUTP → CMP + dUDP + proton  (cytosol)
   Genes: BCERE0014_RS20160

10. cytidine kinase (dATP:Cytidine), EC 2.7.1.48
   Cytidine + dATP → CMP + dADP + proton  (cytosol)
   Genes: BCERE0014_RS20160

11. cytidine kinase (dGTP:Cytidine), EC 2.7.1.48
   Cytidine + dGTP → CMP + dGDP + proton  (cytosol)
   Genes: BCERE0014_RS20160

12. cytidine kinase (dTTP:Cytidine), EC 2.7.1.48
   Cytidine + dTTP → CMP + dTDP + proton  (cytosol)
   Genes: BCERE0014_RS20160

13. uridine kinase (GTP:Uridine), EC 2.7.1.48
   GTP + Uridine → GDP + proton + UMP  (cytosol)
   Genes: BCERE0014_RS20160 or (BCERE0014_RS13755 or WP_002032889.1 or BCERE0014_RS14955 or WP_033709240.1 or WP_002013947.1 or WP_002015274.1 or BCERE0014_RS14060 or BCERE0014_RS25590)

14. uridine kinase (ITP:Uridine), EC 2.7.1.48
   ITP(3-) + Uridine → proton + IDP(3-) + UMP  (cytosol)
   Genes: BCERE0014_RS20160 or (BCERE0014_RS25590 or BCERE0014_RS14060 or WP_002015274.1 or WP_033709240.1 or WP_002013947.1 or BCERE0014_RS14955 or WP_002032889.1 or BCERE0014_RS13755)

15. uridine kinase (UTP:Uridine), EC 2.7.1.48
   Uridine + UTP → proton + UDP + UMP  (cytosol)
   Genes: BCERE0014_RS20160

16. uridine kinase (dCTP:Uridine), EC 2.7.1.48
   dCTP + Uridine → dCDP + proton + UMP  (cytosol)
   Genes: BCERE0014_RS20160

17. uridine kinase (dUTP:Uridine), EC 2.7.1.48
   dUTP + Uridine → dUDP + proton + UMP  (cytosol)
   Genes: BCERE0014_RS20160

18. uridine kinase (dATP:Uridine), EC 2.7.1.48
   dATP + Uridine → dADP + proton + UMP  (cytosol)
   Genes: BCERE0014_RS20160

19. uridine kinase (dGTP:Uridine), EC 2.7.1.48
   dGTP + Uridine → dGDP + proton + UMP  (cytosol)
   Genes: BCERE0014_RS20160

20. uridine kinase (dTTP:Uridine), EC 2.7.1.48
   dTTP + Uridine → dTDP + proton + UMP  (cytosol)
   Genes: BCERE0014_RS20160

21. yUMP synthetase, EC 4.2.1.70
   alpha-D-Ribose 5-phosphate + uracil ⇌ Water + Pseudouridine 5-phosphate  (cytosol)
   Genes: ((BCERE0014_RS02085 or BCERE0014_RS00400 or BCERE0014_RS20915) and BCERE0014_RS17065) or (BCERE0014_RS21710 and unknown gene and (WP_002030733.1 or BCERE0014_RS06640) and unknown gene and BCERE0014_RS17705 and unknown gene)

Genes: 526976.3.485_5.peg, 526976.3.487_4.peg, 526976.3.488_1.peg, 526976.3.2015_19.peg, 526976.3.486_6.peg, 526976.3.491_14.peg, 526976.3.492_13.peg, BCERE0014_RS20160, WP_033709240.1, WP_002013947.1, WP_002015274.1, BCERE0014_RS14060, BCERE0014_RS25590, BCERE0014_RS13755, WP_002032889.1, BCERE0014_RS14955, BCERE0014_RS02085, BCERE0014_RS00400, BCERE0014_RS20915, BCERE0014_RS17065, BCERE0014_RS21710, WP_002030733.1, BCERE0014_RS06640, BCERE0014_RS17705

Subsystem: Pyrimidine synthesis